Reactions with no subsystem in an organism or community that the file does not name (part 5 of 6)
Subsystem of EColiCore2 (ECC2) (klamt-lab/CommModelPy), a genome-scale metabolic model of an organism or community that the file does not name. It holds 1404 reactions.

942. ACACT1r (ACACT1r_ecoli3)
   2 Acetyl-CoA <-> Acetoacetyl-CoA + CoenzymeA  (internal_Species)

943. HACD1 (HACD1_ecoli3)
   Acetoacetyl-CoA + H+ + Nicotinamideadeninedinucleotide-reduced <-> (S)-3-Hydroxybutanoyl-CoA + Nicotinamideadeninedinucleotide  (internal_Species)

944. ECOAH1 (ECOAH1_ecoli3)
   (S)-3-Hydroxybutanoyl-CoA <-> Crotonoyl-CoA + H2O  (internal_Species)

945. ACOAD1f (ACOAD1f_ecoli3)
   Butanoyl-CoA + Flavinadeninedinucleotideoxidized <-> Crotonoyl-CoA + Flavinadeninedinucleotidereduced  (internal_Species)

946. ACOAD2f (ACOAD2f_ecoli3)
   Flavinadeninedinucleotideoxidized + Hexanoyl-CoA(n-C6:0CoA) <-> trans-Hex-2-enoyl-CoA + Flavinadeninedinucleotidereduced  (internal_Species)

947. ACOAD3f (ACOAD3f_ecoli3)
   Flavinadeninedinucleotideoxidized + Octanoyl-CoA(n-C8:0CoA) <-> trans-Oct-2-enoyl-CoA + Flavinadeninedinucleotidereduced  (internal_Species)

948. ACOAD4f (ACOAD4f_ecoli3)
   Decanoyl-CoA(n-C10:0CoA) + Flavinadeninedinucleotideoxidized <-> trans-Dec-2-enoyl-CoA + Flavinadeninedinucleotidereduced  (internal_Species)

949. ECOAH4 (ECOAH4_ecoli3)
   (S)-3-Hydroxydecanoyl-CoA <-> trans-Dec-2-enoyl-CoA + H2O  (internal_Species)

950. ACOAD5f (ACOAD5f_ecoli3)
   Dodecanoyl-CoA(n-C12:0CoA) + Flavinadeninedinucleotideoxidized <-> trans-Dodec-2-enoyl-CoA + Flavinadeninedinucleotidereduced  (internal_Species)

951. ECOAH5 (ECOAH5_ecoli3)
   (S)-3-Hydroxydodecanoyl-CoA <-> trans-Dodec-2-enoyl-CoA + H2O  (internal_Species)

952. ACOAD6f (ACOAD6f_ecoli3)
   Flavinadeninedinucleotideoxidized + Tetradecanoyl-CoA(n-C14:0CoA) <-> trans-Tetradec-2-enoyl-CoA + Flavinadeninedinucleotidereduced  (internal_Species)

953. ACOAD7f (ACOAD7f_ecoli3)
   Palmitoyl-CoA(n-C16:0CoA) + Flavinadeninedinucleotideoxidized <-> trans-Hexadec-2-enoyl-CoA + Flavinadeninedinucleotidereduced  (internal_Species)

954. I2FE2SS (I2FE2SS_ecoli3)
   Flavinadeninedinucleotidereduced + 2 Fe2+ + 2 IscSwithboundsulfur + IscUscaffoldprotein -> Flavinadeninedinucleotideoxidized + 6 H+ + 2 IscSsulfuracceptorprotein + IscUwithbound[2Fe-2S]cluster  (internal_Species)

955. FADRx (FADRx_ecoli3)
   Flavinadeninedinucleotideoxidized + H+ + Nicotinamideadeninedinucleotide-reduced -> Flavinadeninedinucleotidereduced + Nicotinamideadeninedinucleotide  (internal_Species)

956. I2FE2SS2 (I2FE2SS2_ecoli3)
   Flavinadeninedinucleotidereduced + 2 Fe2+ + 2 IscSwithboundsulfur + IscUwithbound[2Fe-2S]cluster -> IscUwithtwobound[2Fe-2S]clusters + Flavinadeninedinucleotideoxidized + 6 H+ + 2 IscSsulfuracceptorprotein  (internal_Species)

957. ICYSDS (ICYSDS_ecoli3)
   L-Cysteine + IscSsulfuracceptorprotein -> L-Alanine + IscSwithboundsulfur  (internal_Species)

958. ALAR (ALAR_ecoli3)
   L-Alanine <-> D-Alanine  (internal_Species)

959. ALAALAr (ALAALAr_ecoli3)
   2 D-Alanine + ATP <-> D-Alanyl-D-alanine + ADP + H+ + Phosphate  (internal_Species)

960. UGMDDS (UGMDDS_ecoli3)
   D-Alanyl-D-alanine + ATP + UDP-N-acetylmuramoyl-L-alanyl-D-gamma-glutamyl-meso-2,6-diaminopimelate -> ADP + H+ + Phosphate + UDP-N-acetylmuramoyl-L-alanyl-D-glutamyl-meso-2,6-diaminopimeloyl-D-alanyl-D-alanine  (internal_Species)

961. PAPPT3 (PAPPT3_ecoli3)
   Undecaprenylphosphate + UDP-N-acetylmuramoyl-L-alanyl-D-glutamyl-meso-2,6-diaminopimeloyl-D-alanyl-D-alanine -> Undecaprenyl-diphospho-N-acetylmuramoyl-L-alanyl-D-glutamyl-meso-2,6-diaminopimeloyl-D-alanyl-D-alanine + UMP  (internal_Species)

962. UAGPT3 (UAGPT3_ecoli3)
   UDP-N-acetyl-D-glucosamine + Undecaprenyl-diphospho-N-acetylmuramoyl-L-alanyl-D-glutamyl-meso-2,6-diaminopimeloyl-D-alanyl-D-alanine -> H+ + Undecaprenyl-diphospho-N-acetylmuramoyl-(N-acetylglucosamine)-L-ala-D-glu-meso-2,6-diaminopimeloyl-D-ala-D-ala + UDP  (internal_Species)

963. MPTG (MPTG_ecoli3)
   2 Undecaprenyl-diphospho-N-acetylmuramoyl-(N-acetylglucosamine)-L-ala-D-glu-meso-2,6-diaminopimeloyl-D-ala-D-ala -> 2 H+ + 2 Undecaprenyldiphosphate + twolinkeddisacharidepentapeptidemureinunits(uncrosslinked,middleofchain)  (internal_Species)

964. MCTP1App (MCTP1App_ecoli3)
   twolinkeddisacharidepentapeptidemureinunits(uncrosslinked,middleofchain) -> D-Alanine + twodisacharidelinkedmureinunits,pentapeptidecrosslinkedtetrapeptide(A2pm-D-ala)(middleofchain)  (internal_Species)

965. DALAt2pp (DALAt2pp_ecoli3)
   D-Alanine (ala__D_p_ecoli3) + H+ (h_p_ecoli3) -> D-Alanine (ala__D_c_ecoli3) + H+ (h_c_ecoli3)  (internal_Species)

966. UDCPDP (UDCPDP_ecoli3)
   H2O + Undecaprenyldiphosphate -> H+ + Phosphate + Undecaprenylphosphate  (internal_Species)

967. NTD2 (NTD2_ecoli3)
   UMP + H2O -> Uridine + Phosphate  (internal_Species)

968. PYNP2r (PYNP2r_ecoli3)
   Phosphate + Uridine <-> alpha-D-Ribose1-phosphate + Uracil  (internal_Species)

969. PPM (PPM_ecoli3)
   alpha-D-Ribose1-phosphate <-> alpha-D-Ribose5-phosphate  (internal_Species)

970. PRPPS (PRPPS_ecoli3)
   ATP + alpha-D-Ribose5-phosphate <-> AMP + H+ + 5-Phospho-alpha-D-ribose1-diphosphate  (internal_Species)

971. ANPRT (ANPRT_ecoli3)
   Anthranilate + 5-Phospho-alpha-D-ribose1-diphosphate -> N-(5-Phospho-D-ribosyl)anthranilate + Diphosphate  (internal_Species)

972. PRAIi (PRAIi_ecoli3)
   N-(5-Phospho-D-ribosyl)anthranilate -> 1-(2-Carboxyphenylamino)-1-deoxy-D-ribulose5-phosphate  (internal_Species)

973. IGPS (IGPS_ecoli3)
   1-(2-Carboxyphenylamino)-1-deoxy-D-ribulose5-phosphate + H+ -> C#-(3-Indolyl)-glycerol3-phosphate + CO2 + H2O  (internal_Species)

974. TRPS3 (TRPS3_ecoli3)
   C#-(3-Indolyl)-glycerol3-phosphate -> Glyceraldehyde3-phosphate + Indole  (internal_Species)

975. DXPS (DXPS_ecoli3)
   Glyceraldehyde3-phosphate + H+ + Pyruvate -> CO2 + 1-deoxy-D-xylulose5-phosphate  (internal_Species)

976. DXPRIi (DXPRIi_ecoli3)
   1-deoxy-D-xylulose5-phosphate + H+ + Nicotinamideadeninedinucleotidephosphate-reduced -> 2-C-methyl-D-erythritol4-phosphate + Nicotinamideadeninedinucleotidephosphate  (internal_Species)

977. MEPCT (MEPCT_ecoli3)
   2-C-methyl-D-erythritol4-phosphate + CTP + H+ -> 4-(cytidine5#-diphospho)-2-C-methyl-D-erythritol + Diphosphate  (internal_Species)

978. CDPMEK (CDPMEK_ecoli3)
   4-(cytidine5#-diphospho)-2-C-methyl-D-erythritol + ATP -> 2-phospho-4-(cytidine5#-diphospho)-2-C-methyl-D-erythritol + ADP + H+  (internal_Species)

979. MECDPS (MECDPS_ecoli3)
   2-phospho-4-(cytidine5#-diphospho)-2-C-methyl-D-erythritol -> 2-C-methyl-D-erythritol2,4-cyclodiphosphate + CMP  (internal_Species)

980. MECDPDH5 (MECDPDH5_ecoli3)
   2-C-methyl-D-erythritol2,4-cyclodiphosphate + 2 Flavodoxinreduced + H+ -> 2 flavodoxinsemioxidized + 1-hydroxy-2-methyl-2-(E)-butenyl4-diphosphate + H2O  (internal_Species)

981. FLDR2 (FLDR2_ecoli3)
   2 flavodoxinsemioxidized + Nicotinamideadeninedinucleotidephosphate-reduced -> 2 Flavodoxinreduced + H+ + Nicotinamideadeninedinucleotidephosphate  (internal_Species)

982. RNTR1c2 (RNTR1c2_ecoli3)
   ATP + 2 Flavodoxinreduced + 2 H+ -> dATP + 2 flavodoxinsemioxidized + H2O  (internal_Species)

983. NDPK8 (NDPK8_ecoli3)
   ATP + dADP <-> ADP + dATP  (internal_Species)

984. RNTR2c2 (RNTR2c2_ecoli3)
   2 Flavodoxinreduced + GTP + 2 H+ -> dGTP + 2 flavodoxinsemioxidized + H2O  (internal_Species)

985. RNTR3c2 (RNTR3c2_ecoli3)
   CTP + 2 Flavodoxinreduced + 2 H+ -> dCTP + 2 flavodoxinsemioxidized + H2O  (internal_Species)

986. 3OAR140 (3OAR140_ecoli3)
   3-Oxotetradecanoyl-[acyl-carrierprotein] + Nicotinamideadeninedinucleotidephosphate-reduced + H+ <-> (R)-3-Hydroxytetradecanoyl-[acyl-carrierprotein] + Nicotinamideadeninedinucleotidephosphate  (internal_Species)

987. U23GAAT (U23GAAT_ecoli3)
   UDP-3-O-(3-hydroxytetradecanoyl)-D-glucosamine + (R)-3-Hydroxytetradecanoyl-[acyl-carrierprotein] -> acylcarrierprotein + H+ + UDP-2,3-bis(3-hydroxytetradecanoyl)glucosamine  (internal_Species)

988. AACPS3 (AACPS3_ecoli3)
   Hexadecanoate(n-C16:0) + acylcarrierprotein + ATP -> AMP + Palmitoyl-ACP(n-C16:0ACP) + Diphosphate  (internal_Species)

989. ACPPAT160 (ACPPAT160_ecoli3)
   H+ + Palmitoyl-ACP(n-C16:0ACP) + Phosphate -> Hexadecanoyl-phosphate(n-C16:0) + acylcarrierprotein  (internal_Species)

990. AACPS4 (AACPS4_ecoli3)
   Hexadecenoate(n-C16:1) + acylcarrierprotein + ATP -> cis-hexadec-9-enoyl-[acyl-carrierprotein](n-C16:1) + AMP + Diphosphate  (internal_Species)

991. ACPPAT161 (ACPPAT161_ecoli3)
   H+ + cis-hexadec-9-enoyl-[acyl-carrierprotein](n-C16:1) + Phosphate -> Hexadecanoyl-phosphate(n-C16:1) + acylcarrierprotein  (internal_Species)

992. AACPS7 (AACPS7_ecoli3)
   Dodecanoate(n-C12:0) + acylcarrierprotein + ATP -> AMP + Dodecanoyl-ACP(n-C12:0ACP) + Diphosphate  (internal_Species)

993. 3OAS140 (3OAS140_ecoli3)
   Dodecanoyl-ACP(n-C12:0ACP) + Malonyl-[acyl-carrierprotein] + H+ -> acylcarrierprotein + CO2 + 3-Oxotetradecanoyl-[acyl-carrierprotein]  (internal_Species)

994. MCOATA (MCOATA_ecoli3)
   acylcarrierprotein + Malonyl-CoA <-> CoenzymeA + Malonyl-[acyl-carrierprotein]  (internal_Species)

995. ACACT2r (ACACT2r_ecoli3)
   Butanoyl-CoA + Acetyl-CoA <-> 3-Oxohexanoyl-CoA + CoenzymeA  (internal_Species)

996. HACD2 (HACD2_ecoli3)
   3-Oxohexanoyl-CoA + H+ + Nicotinamideadeninedinucleotide-reduced <-> (S)-3-Hydroxyhexanoyl-CoA + Nicotinamideadeninedinucleotide  (internal_Species)

997. ECOAH2 (ECOAH2_ecoli3)
   (S)-3-Hydroxyhexanoyl-CoA <-> H2O + trans-Hex-2-enoyl-CoA  (internal_Species)

998. ACALD (ACALD_ecoli3)
   Acetaldehyde + CoenzymeA + Nicotinamideadeninedinucleotide <-> Nicotinamideadeninedinucleotide-reduced + Acetyl-CoA + H+  (internal_Species)

999. ACACT3r (ACACT3r_ecoli3)
   Hexanoyl-CoA(n-C6:0CoA) + Acetyl-CoA <-> 3-Oxooctanoyl-CoA + CoenzymeA  (internal_Species)

1000. HACD3 (HACD3_ecoli3)
   3-Oxooctanoyl-CoA + H+ + Nicotinamideadeninedinucleotide-reduced <-> (S)-3-Hydroxyoctanoyl-CoA + Nicotinamideadeninedinucleotide  (internal_Species)

1001. ECOAH3 (ECOAH3_ecoli3)
   (S)-3-Hydroxyoctanoyl-CoA <-> H2O + trans-Oct-2-enoyl-CoA  (internal_Species)

1002. AKGDH (AKGDH_ecoli3)
   2-Oxoglutarate + CoenzymeA + Nicotinamideadeninedinucleotide -> Succinyl-CoA + CO2 + Nicotinamideadeninedinucleotide-reduced  (internal_Species)

1003. ALCD2x (ALCD2x_ecoli3)
   Ethanol + Nicotinamideadeninedinucleotide <-> Acetaldehyde + H+ + Nicotinamideadeninedinucleotide-reduced  (internal_Species)

1004. E4PD (E4PD_ecoli3)
   D-Erythrose4-phosphate + H2O + Nicotinamideadeninedinucleotide <-> 4-Phospho-D-erythronate + 2 H+ + Nicotinamideadeninedinucleotide-reduced  (internal_Species)

1005. PERD (PERD_ecoli3)
   4-Phospho-D-erythronate + Nicotinamideadeninedinucleotide <-> H+ + Nicotinamideadeninedinucleotide-reduced + 2-Oxo-3-hydroxy-4-phosphobutanoate  (internal_Species)

1006. GAPD (GAPD_ecoli3)
   Glyceraldehyde3-phosphate + Nicotinamideadeninedinucleotide + Phosphate <-> 3-Phospho-D-glyceroylphosphate + H+ + Nicotinamideadeninedinucleotide-reduced  (internal_Species)

1007. PGK (PGK_ecoli3)
   3-Phospho-D-glycerate + ATP <-> 3-Phospho-D-glyceroylphosphate + ADP  (internal_Species)

1008. HACD4 (HACD4_ecoli3)
   3-Oxodecanoyl-CoA + H+ + Nicotinamideadeninedinucleotide-reduced <-> (S)-3-Hydroxydecanoyl-CoA + Nicotinamideadeninedinucleotide  (internal_Species)

1009. AMPMS2 (AMPMS2_ecoli3)
   5-amino-1-(5-phospho-D-ribosyl)imidazole + H2O + Nicotinamideadeninedinucleotide -> 4-Amino-2-methyl-5-phosphomethylpyrimidine + 2 forBIO c + 3 H+ + Nicotinamideadeninedinucleotide-reduced  (internal_Species)

1010. PMPK (PMPK_ecoli3)
   4-Amino-2-methyl-5-phosphomethylpyrimidine + ATP -> 2-Methyl-4-amino-5-hydroxymethylpyrimidinediphosphate + ADP  (internal_Species)

1011. TMPPP (TMPPP_ecoli3)
   2-Methyl-4-amino-5-hydroxymethylpyrimidinediphosphate + 4-Methyl-5-(2-phosphoethyl)-thiazole + H+ -> Diphosphate + Thiaminmonophosphate  (internal_Species)

1012. TMPK (TMPK_ecoli3)
   Thiaminmonophosphate + ATP -> ADP + Thiaminediphosphate  (internal_Species)

1013. FTHFLi (FTHFLi_ecoli3)
   ATP + 5,6,7,8-Tetrahydrofolate + forBIO c -> 10-Formyltetrahydrofolate + ADP + Phosphate  (internal_Species)

1014. AICART (AICART_ecoli3)
   10-Formyltetrahydrofolate + 5-Amino-1-(5-Phospho-D-ribosyl)imidazole-4-carboxamide <-> 5-Formamido-1-(5-phospho-D-ribosyl)imidazole-4-carboxamide + 5,6,7,8-Tetrahydrofolate  (internal_Species)

1015. IMPC (IMPC_ecoli3)
   H2O + IMP <-> 5-Formamido-1-(5-phospho-D-ribosyl)imidazole-4-carboxamide  (internal_Species)

1016. DHFR (DHFR_ecoli3)
   7,8-Dihydrofolate + H+ + Nicotinamideadeninedinucleotidephosphate-reduced <-> Nicotinamideadeninedinucleotidephosphate + 5,6,7,8-Tetrahydrofolate  (internal_Species)

1017. AGPR (AGPR_ecoli3)
   N-Acetyl-L-glutamate5-semialdehyde + Nicotinamideadeninedinucleotidephosphate + Phosphate <-> N-Acetyl-L-glutamyl5-phosphate + H+ + Nicotinamideadeninedinucleotidephosphate-reduced  (internal_Species)

1018. APRAUR (APRAUR_ecoli3)
   5-Amino-6-(5#-phosphoribosylamino)uracil + H+ + Nicotinamideadeninedinucleotidephosphate-reduced -> 5-Amino-6-(5#-phosphoribitylamino)uracil + Nicotinamideadeninedinucleotidephosphate  (internal_Species)

1019. PMDPHT (PMDPHT_ecoli3)
   5-Amino-6-(5#-phosphoribitylamino)uracil + H2O -> 4-(1-D-Ribitylamino)-5-aminouracil + Phosphate  (internal_Species)

1020. RBFSa (RBFSa_ecoli3)
   4-(1-D-Ribitylamino)-5-aminouracil + 3,4-dihydroxy-2-butanone4-phosphate -> 6,7-Dimethyl-8-(1-D-ribityl)lumazine + 2 H2O + Phosphate  (internal_Species)

1021. RBFSb (RBFSb_ecoli3)
   2 6,7-Dimethyl-8-(1-D-ribityl)lumazine -> 4-(1-D-Ribitylamino)-5-aminouracil + Riboflavin  (internal_Species)

1022. RBFK (RBFK_ecoli3)
   ATP + Riboflavin -> ADP + FMN + H+  (internal_Species)

1023. FMNAT (FMNAT_ecoli3)
   FMN + ATP + H+ -> Flavinadeninedinucleotideoxidized + Diphosphate  (internal_Species)

1024. ASAD (ASAD_ecoli3)
   L-Aspartate4-semialdehyde + Nicotinamideadeninedinucleotidephosphate + Phosphate <-> 4-Phospho-L-aspartate + H+ + Nicotinamideadeninedinucleotidephosphate-reduced  (internal_Species)

1025. ASPK (ASPK_ecoli3)
   L-Aspartate + ATP <-> 4-Phospho-L-aspartate + ADP  (internal_Species)

1026. DHDPRy (DHDPRy_ecoli3)
   2,3-Dihydrodipicolinate + H+ + Nicotinamideadeninedinucleotidephosphate-reduced -> 2,3,4,5-Tetrahydrodipicolinate + Nicotinamideadeninedinucleotidephosphate  (internal_Species)

1027. G3PD2 (G3PD2_ecoli3)
   Glycerol3-phosphate + Nicotinamideadeninedinucleotidephosphate <-> Dihydroxyacetonephosphate + H+ + Nicotinamideadeninedinucleotidephosphate-reduced  (internal_Species)

1028. FBA (FBA_ecoli3)
   D-Fructose1,6-bisphosphate <-> Dihydroxyacetonephosphate + Glyceraldehyde3-phosphate  (internal_Species)

1029. MGSA (MGSA_ecoli3)
   Dihydroxyacetonephosphate -> Methylglyoxal + Phosphate  (internal_Species)

1030. GLYOX3 (GLYOX3_ecoli3)
   Methylglyoxal + H2O -> H+ + D-Lactate  (internal_Species)

1031. D-LACt2pp (D__LACt2pp_ecoli3)
   D-Lactate (lac__D_p_ecoli3) + H+ (h_p_ecoli3) <-> D-Lactate (lac__D_c_ecoli3) + H+ (h_c_ecoli3)  (internal_Species)

1032. LDH D (LDH_D_ecoli3)
   D-Lactate + Nicotinamideadeninedinucleotide <-> H+ + Nicotinamideadeninedinucleotide-reduced + Pyruvate  (internal_Species)

1033. HACD5 (HACD5_ecoli3)
   3-Oxododecanoyl-CoA + H+ + Nicotinamideadeninedinucleotide-reduced <-> (S)-3-Hydroxydodecanoyl-CoA + Nicotinamideadeninedinucleotide  (internal_Species)

1034. GCALDD (GCALDD_ecoli3)
   Glycolaldehyde + H2O + Nicotinamideadeninedinucleotide -> Glycolate + 2 H+ + Nicotinamideadeninedinucleotide-reduced  (internal_Species)

1035. GLYCTO4 (GLYCTO4_ecoli3)
   2-Demethylmenaquinone8 + Glycolate -> 2-Demethylmenaquinol8 + glxBIO c  (internal_Species)

1036. FRD3 (FRD3_ecoli3)
   2-Demethylmenaquinol8 + Fumarate -> 2-Demethylmenaquinone8 + Succinate  (internal_Species)

1037. SUCCt3pp (SUCCt3pp_ecoli3)
   Succinate (succ_c_ecoli3) + H+ (h_p_ecoli3) -> H+ (h_c_ecoli3) + Succinate (succ_p_ecoli3)  (internal_Species)

1038. SUCCt2 2pp (SUCCt2_2pp_ecoli3)
   Succinate (succ_p_ecoli3) + 2 H+ (h_p_ecoli3) -> 2 H+ (h_c_ecoli3) + Succinate (succ_c_ecoli3)  (internal_Species)

1039. SUCDi (SUCDi_ecoli3)
   Ubiquinone-8 + Succinate -> Fumarate + Ubiquinol-8  (internal_Species)

1040. ADSL1r (ADSL1r_ecoli3)
   N6-(1,2-Dicarboxyethyl)-AMP <-> Fumarate + AMP  (internal_Species)

1041. ADSL2r (ADSL2r_ecoli3)
   (S)-2-[5-Amino-1-(5-phospho-D-ribosyl)imidazole-4-carboxamido]succinate <-> 5-Amino-1-(5-Phospho-D-ribosyl)imidazole-4-carboxamide + Fumarate  (internal_Species)

1042. ARGSL (ARGSL_ecoli3)
   N(omega)-(L-Arginino)succinate <-> L-Arginine + Fumarate  (internal_Species)

1043. ASPO5 (ASPO5_ecoli3)
   L-Aspartate + Fumarate -> Iminoaspartate + Succinate + H+  (internal_Species)

1044. QULNS (QULNS_ecoli3)
   Dihydroxyacetonephosphate + Iminoaspartate -> 2 H2O + Phosphate + Quinolinate  (internal_Species)

1045. NNDPR (NNDPR_ecoli3)
   Quinolinate + 2 H+ + 5-Phospho-alpha-D-ribose1-diphosphate -> CO2 + NicotinateD-ribonucleotide + Diphosphate  (internal_Species)

1046. NNATr (NNATr_ecoli3)
   NicotinateD-ribonucleotide + ATP + H+ <-> Deamino-NAD+ + Diphosphate  (internal_Species)

1047. NADS1 (NADS1_ecoli3)
   Deamino-NAD+ + ATP + Ammonium -> AMP + H+ + Nicotinamideadeninedinucleotide + Diphosphate  (internal_Species)

1048. GLYCDx (GLYCDx_ecoli3)
   Glycerol + Nicotinamideadeninedinucleotide -> Dihydroxyacetone + H+ + Nicotinamideadeninedinucleotide-reduced  (internal_Species)

1049. F6PA (F6PA_ecoli3)
   D-Fructose6-phosphate <-> Dihydroxyacetone + Glyceraldehyde3-phosphate  (internal_Species)

1050. TALA (TALA_ecoli3)
   Sedoheptulose7-phosphate + Glyceraldehyde3-phosphate <-> D-Erythrose4-phosphate + D-Fructose6-phosphate  (internal_Species)

1051. DDPA (DDPA_ecoli3)
   D-Erythrose4-phosphate + Phosphoenolpyruvate + H2O -> 2-Dehydro-3-deoxy-D-arabino-heptonate7-phosphate + Phosphate  (internal_Species)

1052. DHQS (DHQS_ecoli3)
   2-Dehydro-3-deoxy-D-arabino-heptonate7-phosphate -> 3-Dehydroquinate + Phosphate  (internal_Species)

1053. DHQTi (DHQTi_ecoli3)
   3-Dehydroquinate -> 3-Dehydroshikimate + H2O  (internal_Species)

1054. SHK3Dr (SHK3Dr_ecoli3)
   3-Dehydroshikimate + H+ + Nicotinamideadeninedinucleotidephosphate-reduced <-> Shikimate + Nicotinamideadeninedinucleotidephosphate  (internal_Species)

1055. G6PDH2r (G6PDH2r_ecoli3)
   D-Glucose6-phosphate + Nicotinamideadeninedinucleotidephosphate <-> 6-phospho-D-glucono-1,5-lactone + H+ + Nicotinamideadeninedinucleotidephosphate-reduced  (internal_Species)

1056. PGL (PGL_ecoli3)
   6-phospho-D-glucono-1,5-lactone + H2O -> 6-Phospho-D-gluconate + H+  (internal_Species)

1057. EDD (EDD_ecoli3)
   6-Phospho-D-gluconate -> 2-Dehydro-3-deoxy-D-gluconate6-phosphate + H2O  (internal_Species)

1058. EDA (EDA_ecoli3)
   2-Dehydro-3-deoxy-D-gluconate6-phosphate -> Glyceraldehyde3-phosphate + Pyruvate  (internal_Species)

1059. TKT1 (TKT1_ecoli3)
   alpha-D-Ribose5-phosphate + D-Xylulose5-phosphate <-> Glyceraldehyde3-phosphate + Sedoheptulose7-phosphate  (internal_Species)

1060. TKT2 (TKT2_ecoli3)
   D-Erythrose4-phosphate + D-Xylulose5-phosphate <-> D-Fructose6-phosphate + Glyceraldehyde3-phosphate  (internal_Species)

1061. GF6PTA (GF6PTA_ecoli3)
   D-Fructose6-phosphate + L-Glutamine -> D-Glucosamine6-phosphate + L-Glutamate  (internal_Species)

1062. PGAMT (PGAMT_ecoli3)
   D-Glucosamine1-phosphate <-> D-Glucosamine6-phosphate  (internal_Species)

1063. ACGS (ACGS_ecoli3)
   Acetyl-CoA + L-Glutamate -> N-Acetyl-L-glutamate + CoenzymeA + H+  (internal_Species)

1064. ACGK (ACGK_ecoli3)
   N-Acetyl-L-glutamate + ATP -> N-Acetyl-L-glutamyl5-phosphate + ADP  (internal_Species)

1065. ACACT4r (ACACT4r_ecoli3)
   Octanoyl-CoA(n-C8:0CoA) + Acetyl-CoA <-> 3-Oxodecanoyl-CoA + CoenzymeA  (internal_Species)

1066. ACACT5r (ACACT5r_ecoli3)
   Decanoyl-CoA(n-C10:0CoA) + Acetyl-CoA <-> 3-Oxododecanoyl-CoA + CoenzymeA  (internal_Species)

1067. ACACT6r (ACACT6r_ecoli3)
   Dodecanoyl-CoA(n-C12:0CoA) + Acetyl-CoA <-> 3-Oxotetradecanoyl-CoA + CoenzymeA  (internal_Species)

1068. HACD6 (HACD6_ecoli3)
   3-Oxotetradecanoyl-CoA + H+ + Nicotinamideadeninedinucleotide-reduced <-> (S)-3-Hydroxytetradecanoyl-CoA + Nicotinamideadeninedinucleotide  (internal_Species)

1069. ECOAH6 (ECOAH6_ecoli3)
   (S)-3-Hydroxytetradecanoyl-CoA <-> H2O + trans-Tetradec-2-enoyl-CoA  (internal_Species)

1070. GLYCL (GLYCL_ecoli3)
   Glycine + Nicotinamideadeninedinucleotide + 5,6,7,8-Tetrahydrofolate -> CO2 + 5,10-Methylenetetrahydrofolate + Nicotinamideadeninedinucleotide-reduced + Ammonium  (internal_Species)

1071. GHMT2r (GHMT2r_ecoli3)
   L-Serine + 5,6,7,8-Tetrahydrofolate <-> Glycine + H2O + 5,10-Methylenetetrahydrofolate  (internal_Species)

1072. PRAGSr (PRAGSr_ecoli3)
   ATP + Glycine + 5-Phospho-beta-D-ribosylamine <-> ADP + N1-(5-Phospho-D-ribosyl)glycinamide + H+ + Phosphate  (internal_Species)

1073. GARFT (GARFT_ecoli3)
   N1-(5-Phospho-D-ribosyl)glycinamide + 10-Formyltetrahydrofolate <-> N2-Formyl-N1-(5-phospho-D-ribosyl)glycinamide + H+ + 5,6,7,8-Tetrahydrofolate  (internal_Species)

1074. PRFGS (PRFGS_ecoli3)
   ATP + N2-Formyl-N1-(5-phospho-D-ribosyl)glycinamide + L-Glutamine + H2O -> ADP + 2-(Formamido)-N1-(5-phospho-D-ribosyl)acetamidine + L-Glutamate + H+ + Phosphate  (internal_Species)

1075. PRAIS (PRAIS_ecoli3)
   2-(Formamido)-N1-(5-phospho-D-ribosyl)acetamidine + ATP -> ADP + 5-amino-1-(5-phospho-D-ribosyl)imidazole + 2 H+ + Phosphate  (internal_Species)

1076. AIRC2 (AIRC2_ecoli3)
   5-amino-1-(5-phospho-D-ribosyl)imidazole + ATP + Bicarbonate -> 5-phosphoribosyl-5-carboxyaminoimidazole + ADP + H+ + Phosphate  (internal_Species)

1077. AIRC3 (AIRC3_ecoli3)
   5-amino-1-(5-phospho-D-ribosyl)imidazole-4-carboxylate <-> 5-phosphoribosyl-5-carboxyaminoimidazole  (internal_Species)

1078. ACOTA (ACOTA_ecoli3)
   2-Oxoglutarate + N2-Acetyl-L-ornithine <-> N-Acetyl-L-glutamate5-semialdehyde + L-Glutamate  (internal_Species)

1079. ASPTA (ASPTA_ecoli3)
   2-Oxoglutarate + L-Aspartate <-> Oxaloacetate + L-Glutamate  (internal_Species)

1080. DHFS (DHFS_ecoli3)
   Dihydropteroate + ATP + L-Glutamate -> ADP + 7,8-Dihydrofolate + H+ + Phosphate  (internal_Species)

1081. GLNS (GLNS_ecoli3)
   ATP + L-Glutamate + Ammonium -> ADP + L-Glutamine + H+ + Phosphate  (internal_Species)

1082. ADCS (ADCS_ecoli3)
   chorismate + L-Glutamine -> 4-amino-4-deoxychorismate + L-Glutamate  (internal_Species)

1083. ADCL (ADCL_ecoli3)
   4-amino-4-deoxychorismate -> 4-Aminobenzoate + H+ + Pyruvate  (internal_Species)

1084. DHPS2 (DHPS2_ecoli3)
   6-hydroxymethyl-dihydropterinpyrophosphate + 4-Aminobenzoate -> Dihydropteroate + Diphosphate  (internal_Species)

1085. ACHBS (ACHBS_ecoli3)
   2-Oxobutanoate + Pyruvate + H+ -> (S)-2-Aceto-2-hydroxybutanoate + CO2  (internal_Species)

1086. KARA2 (KARA2_ecoli3)
   (S)-2-Aceto-2-hydroxybutanoate + H+ + Nicotinamideadeninedinucleotidephosphate-reduced <-> (R)-2,3-Dihydroxy-3-methylpentanoate + Nicotinamideadeninedinucleotidephosphate  (internal_Species)

1087. DHAD2 (DHAD2_ecoli3)
   (R)-2,3-Dihydroxy-3-methylpentanoate -> (S)-3-Methyl-2-oxopentanoate + H2O  (internal_Species)

1088. ILETA (ILETA_ecoli3)
   2-Oxoglutarate + L-Isoleucine <-> (S)-3-Methyl-2-oxopentanoate + L-Glutamate  (internal_Species)

1089. GLU5K (GLU5K_ecoli3)
   ATP + L-Glutamate -> ADP + L-Glutamate5-phosphate  (internal_Species)

1090. G5SD (G5SD_ecoli3)
   L-Glutamate5-phosphate + H+ + Nicotinamideadeninedinucleotidephosphate-reduced -> L-Glutamate5-semialdehyde + Nicotinamideadeninedinucleotidephosphate + Phosphate  (internal_Species)

1091. G5SADs (G5SADs_ecoli3)
   L-Glutamate5-semialdehyde -> 1-Pyrroline-5-carboxylate + H+ + H2O  (internal_Species)

1092. P5CR (P5CR_ecoli3)
   1-Pyrroline-5-carboxylate + 2 H+ + Nicotinamideadeninedinucleotidephosphate-reduced -> Nicotinamideadeninedinucleotidephosphate + L-Proline  (internal_Species)

1093. GLUDy (GLUDy_ecoli3)
   L-Glutamate + H2O + Nicotinamideadeninedinucleotidephosphate <-> 2-Oxoglutarate + H+ + Nicotinamideadeninedinucleotidephosphate-reduced + Ammonium  (internal_Species)

1094. ICDHyr (ICDHyr_ecoli3)
   Isocitrate + Nicotinamideadeninedinucleotidephosphate <-> 2-Oxoglutarate + CO2 + Nicotinamideadeninedinucleotidephosphate-reduced  (internal_Species)

1095. OHPBAT (OHPBAT_ecoli3)
   2-Oxo-3-hydroxy-4-phosphobutanoate + L-Glutamate <-> O-Phospho-4-hydroxy-L-threonine + 2-Oxoglutarate  (internal_Species)

1096. PHETA1 (PHETA1_ecoli3)
   2-Oxoglutarate + L-Phenylalanine <-> Phenylpyruvate + L-Glutamate  (internal_Species)

1097. GLUR (GLUR_ecoli3)
   D-Glutamate <-> L-Glutamate  (internal_Species)

1098. GLUTRS (GLUTRS_ecoli3)
   ATP + L-Glutamate + tRNA(Glu) -> AMP + L-Glutamyl-tRNA(Glu) + Diphosphate  (internal_Species)

1099. GLUTRR (GLUTRR_ecoli3)
   L-Glutamyl-tRNA(Glu) + H+ + Nicotinamideadeninedinucleotidephosphate-reduced -> tRNA(Glu) + L-Glutamate1-semialdehyde + Nicotinamideadeninedinucleotidephosphate  (internal_Species)

1100. G1SAT (G1SAT_ecoli3)
   L-Glutamate1-semialdehyde <-> 5-Amino-4-oxopentanoate  (internal_Species)

1101. PPBNGS (PPBNGS_ecoli3)
   2 5-Amino-4-oxopentanoate -> H+ + 2 H2O + Porphobilinogen  (internal_Species)

1102. HMBS (HMBS_ecoli3)
   4 Porphobilinogen + H2O -> Hydroxymethylbilane + 4 Ammonium  (internal_Species)

1103. UPP3S (UPP3S_ecoli3)
   Hydroxymethylbilane -> H2O + UroporphyrinogenIII  (internal_Species)

1104. UPP3MT (UPP3MT_ecoli3)
   UroporphyrinogenIII + 2 S-Adenosyl-L-methionine -> 2 S-Adenosyl-L-homocysteine + dihydrosirohydrochlorin + H+  (internal_Species)

1105. AHCYSNS (AHCYSNS_ecoli3)
   S-Adenosyl-L-homocysteine + H2O -> S-Ribosyl-L-homocysteine + Adenine  (internal_Species)

1106. PUNP1 (PUNP1_ecoli3)
   Adenosine + Phosphate <-> Adenine + alpha-D-Ribose1-phosphate  (internal_Species)

1107. PUNP2 (PUNP2_ecoli3)
   Deoxyadenosine + Phosphate <-> 2-Deoxy-D-ribose1-phosphate + Adenine  (internal_Species)

1108. DURIPP (DURIPP_ecoli3)
   Deoxyuridine + Phosphate <-> 2-Deoxy-D-ribose1-phosphate + Uracil  (internal_Species)

1109. RHCCE (RHCCE_ecoli3)
   S-Ribosyl-L-homocysteine -> 4,5-dihydroxy-2,3-pentanedione + L-Homocysteine  (internal_Species)

1110. DHPTDCs2 (DHPTDCs2_ecoli3)
   4,5-dihydroxy-2,3-pentanedione -> (2R,4S)-2-methyl-2,4-dihydroxydihydrofuran-3-one  (internal_Species)

1111. MTHTHFSs (MTHTHFSs_ecoli3)
   H2O + (2R,4S)-2-methyl-2,4-dihydroxydihydrofuran-3-one -> (2R,4S)-2-methyl-2,3,3,4-tetrahydroxytetrahydrofuran  (internal_Species)

1112. METS (METS_ecoli3)
   5-Methyltetrahydrofolate + L-Homocysteine -> H+ + L-Methionine + 5,6,7,8-Tetrahydrofolate  (internal_Species)

1113. METAT (METAT_ecoli3)
   ATP + H2O + L-Methionine -> S-Adenosyl-L-methionine + Phosphate + Diphosphate  (internal_Species)

1114. AMAOTr (AMAOTr_ecoli3)
   8-Amino-7-oxononanoate + S-Adenosyl-L-methionine <-> 7,8-Diaminononanoate + S-Adenosyl-4-methylthio-2-oxobutanoate  (internal_Species)

1115. DBTS (DBTS_ecoli3)
   ATP + CO2 + 7,8-Diaminononanoate -> ADP + Dethiobiotin + 3 H+ + Phosphate  (internal_Species)

1116. BTS5 (BTS5_ecoli3)
   Dethiobiotin + [2Fe-2S]iron-sulfurcluster + S-Adenosyl-L-methionine -> [2Fe-1S]desulfuratediron-sulfurcluster + Biotin + 5#-Deoxyadenosine + H+ + L-Methionine  (internal_Species)

1117. I2FE2SR (I2FE2SR_ecoli3)
   IscSwithboundsulfur + IscUscaffoldprotein + [2Fe-1S]desulfuratediron-sulfurcluster -> IscSsulfuracceptorprotein + IscUwithbound[2Fe-2S]cluster + 4 H+  (internal_Species)

1118. I2FE2ST (I2FE2ST_ecoli3)
   4 H+ + IscUwithbound[2Fe-2S]cluster -> [2Fe-2S]iron-sulfurcluster + IscUscaffoldprotein  (internal_Species)

1119. 5DOAN (5DOAN_ecoli3)
   5#-Deoxyadenosine + H2O -> Adenine + 5#-deoxyribose  (internal_Species)

1120. CPPPGO2 (CPPPGO2_ecoli3)
   CoproporphyrinogenIII + 2 S-Adenosyl-L-methionine -> ProtoporphyrinogenIX + 2 CO2 + 2 5#-Deoxyadenosine + 2 L-Methionine  (internal_Species)

1121. PPPGO3 (PPPGO3_ecoli3)
   3 Fumarate + ProtoporphyrinogenIX -> Protoporphyrin + 3 Succinate  (internal_Species)

1122. FCLT (FCLT_ecoli3)
   Protoporphyrin + Fe2+ -> 2 H+ + Protoheme  (internal_Species)

1123. SUCOAS (SUCOAS_ecoli3)
   ATP + CoenzymeA + Succinate <-> ADP + Phosphate + Succinyl-CoA  (internal_Species)

1124. HSST (HSST_ecoli3)
   L-Homoserine + Succinyl-CoA -> O-Succinyl-L-homoserine + CoenzymeA  (internal_Species)

1125. ACACT7r (ACACT7r_ecoli3)
   Tetradecanoyl-CoA(n-C14:0CoA) + Acetyl-CoA <-> 3-Oxohexadecanoyl-CoA + CoenzymeA  (internal_Species)

1126. HACD7 (HACD7_ecoli3)
   3-Oxohexadecanoyl-CoA + H+ + Nicotinamideadeninedinucleotide-reduced <-> (S)-3-Hydroxyhexadecanoyl-CoA + Nicotinamideadeninedinucleotide  (internal_Species)

1127. ECOAH7 (ECOAH7_ecoli3)
   (S)-3-Hydroxyhexadecanoyl-CoA <-> H2O + trans-Hexadec-2-enoyl-CoA  (internal_Species)

1128. CTECOAI7 (CTECOAI7_ecoli3)
   Hexadecenoyl-CoA(n-C16:1CoA) <-> trans-Hexadec-2-enoyl-CoA  (internal_Species)

1129. HISTD (HISTD_ecoli3)
   L-Histidinol + H2O + 2 Nicotinamideadeninedinucleotide -> 3 H+ + L-Histidine + 2 Nicotinamideadeninedinucleotide-reduced  (internal_Species)

1130. IPDPS (IPDPS_ecoli3)
   1-hydroxy-2-methyl-2-(E)-butenyl4-diphosphate + H+ + Nicotinamideadeninedinucleotide-reduced -> H2O + Isopentenyldiphosphate + Nicotinamideadeninedinucleotide  (internal_Species)

1131. DMATT (DMATT_ecoli3)
   Dimethylallyldiphosphate + Isopentenyldiphosphate -> Geranyldiphosphate + Diphosphate  (internal_Species)

1132. GRTT (GRTT_ecoli3)
   Geranyldiphosphate + Isopentenyldiphosphate -> Farnesyldiphosphate + Diphosphate  (internal_Species)

1133. OCTDPS (OCTDPS_ecoli3)
   Farnesyldiphosphate + 5 Isopentenyldiphosphate -> all-trans-Octaprenyldiphosphate + 5 Diphosphate  (internal_Species)

1134. HBZOPT (HBZOPT_ecoli3)
   all-trans-Octaprenyldiphosphate + 4-Hydroxybenzoate -> 3-Octaprenyl-4-hydroxybenzoate + Diphosphate  (internal_Species)

1135. OPHBDC (OPHBDC_ecoli3)
   3-Octaprenyl-4-hydroxybenzoate + H+ -> 2-Octaprenylphenol + CO2  (internal_Species)

1136. OPHHX3 (OPHHX3_ecoli3)
   2-Octaprenylphenol + 2 ATP + 3 H2O + Nicotinamideadeninedinucleotide -> 2-Octaprenyl-6-hydroxyphenol + 2 ADP + 3 H+ + Nicotinamideadeninedinucleotide-reduced + 2 Phosphate  (internal_Species)

1137. MDH (MDH_ecoli3)
   L-Malate + Nicotinamideadeninedinucleotide <-> H+ + Nicotinamideadeninedinucleotide-reduced + Oxaloacetate  (internal_Species)

1138. MOADSUx (MOADSUx_ecoli3)
   MoaDProteinwithboundAMP + IscSwithboundsulfur + Nicotinamideadeninedinucleotide-reduced -> MoaDProteinwiththiocarboxylate + AMP + IscSsulfuracceptorprotein + Nicotinamideadeninedinucleotide  (internal_Species)

1139. MPTS (MPTS_ecoli3)
   cyclicpyranopterinmonophosphate + Cu2+ + 2 MoaDProteinwiththiocarboxylate -> 2 MoaDProteinwithcarboxylate + 5 H+ + molybdopterin  (internal_Species)

1140. MPTSS (MPTSS_ecoli3)
   ATP + H+ + MoaDProteinwithcarboxylate -> MoaDProteinwithboundAMP + Diphosphate  (internal_Species)

1141. MPTAT (MPTAT_ecoli3)
   molybdopterin + ATP + H+ -> adenylatedmolybdopterin + Diphosphate  (internal_Species)

1142. BMOCOS (BMOCOS_ecoli3)
   molybdenumcofactor + adenylatedmolybdopterin -> bis-molybdenumcofactor + AMP + Cu2+  (internal_Species)

1143. BMOGDS1 (BMOGDS1_ecoli3)
   bis-molybdenumcofactor + GTP + H+ -> bis-molybdopterinmono-guaninedinucleotide + Diphosphate  (internal_Species)

1144. BMOGDS2 (BMOGDS2_ecoli3)
   bis-molybdopterinmono-guaninedinucleotide + GTP + H+ -> bis-molybdopteringuaninedinucleotide + Diphosphate  (internal_Species)

1145. MOCOS (MOCOS_ecoli3)
   2 H+ + Molybdate + adenylatedmolybdopterin -> AMP + Cu2+ + H2O + molybdenumcofactor  (internal_Species)

1146. IMPD (IMPD_ecoli3)
   H2O + IMP + Nicotinamideadeninedinucleotide -> H+ + Nicotinamideadeninedinucleotide-reduced + Xanthosine5#-phosphate  (internal_Species)

1147. MTHFR2 (MTHFR2_ecoli3)
   2 H+ + 5,10-Methylenetetrahydrofolate + Nicotinamideadeninedinucleotide-reduced -> 5-Methyltetrahydrofolate + Nicotinamideadeninedinucleotide  (internal_Species)

1148. IPMD (IPMD_ecoli3)
   3-Carboxy-2-hydroxy-4-methylpentanoate + Nicotinamideadeninedinucleotide -> 3-Carboxy-4-methyl-2-oxopentanoate + H+ + Nicotinamideadeninedinucleotide-reduced  (internal_Species)

1149. OMCDC (OMCDC_ecoli3)
   3-Carboxy-4-methyl-2-oxopentanoate + H+ -> 4-Methyl-2-oxopentanoate + CO2  (internal_Species)

1150. LEUTAi (LEUTAi_ecoli3)
   4-Methyl-2-oxopentanoate + L-Glutamate -> 2-Oxoglutarate + L-Leucine  (internal_Species)

1151. SDPTA (SDPTA_ecoli3)
   2-Oxoglutarate + N-Succinyl-LL-2,6-diaminoheptanedioate <-> N-Succinyl-2-L-amino-6-oxoheptanedioate + L-Glutamate  (internal_Species)

1152. HSTPT (HSTPT_ecoli3)
   3-(Imidazol-4-yl)-2-oxopropylphosphate + L-Glutamate -> 2-Oxoglutarate + L-Histidinolphosphate  (internal_Species)

1153. TYRTA (TYRTA_ecoli3)
   2-Oxoglutarate + L-Tyrosine <-> 3-(4-Hydroxyphenyl)pyruvate + L-Glutamate  (internal_Species)

1154. PSERT (PSERT_ecoli3)
   3-Phosphohydroxypyruvate + L-Glutamate -> O-Phospho-L-serine + 2-Oxoglutarate  (internal_Species)

1155. VALTA (VALTA_ecoli3)
   2-Oxoglutarate + L-Valine <-> 3-Methyl-2-oxobutanoate + L-Glutamate  (internal_Species)

1156. IPPS (IPPS_ecoli3)
   3-Methyl-2-oxobutanoate + Acetyl-CoA + H2O -> 3-Carboxy-3-hydroxy-4-methylpentanoate + CoenzymeA + H+  (internal_Species)

1157. IPPMIb (IPPMIb_ecoli3)
   2-Isopropylmaleate + H2O <-> 3-Carboxy-3-hydroxy-4-methylpentanoate  (internal_Species)

1158. PDH (PDH_ecoli3)
   CoenzymeA + Nicotinamideadeninedinucleotide + Pyruvate -> Acetyl-CoA + CO2 + Nicotinamideadeninedinucleotide-reduced  (internal_Species)

1159. ACCOAC (ACCOAC_ecoli3)
   Bicarbonate + Acetyl-CoA + ATP -> Malonyl-CoA + ADP + H+ + Phosphate  (internal_Species)

1160. MALCOAMT (MALCOAMT_ecoli3)
   S-Adenosyl-L-methionine + Malonyl-CoA -> malonyl-CoAmethylester + S-Adenosyl-L-homocysteine  (internal_Species)

1161. OGMEACPS (OGMEACPS_ecoli3)
   H+ + Malonyl-[acyl-carrierprotein] + malonyl-CoAmethylester -> CO2 + CoenzymeA + 3-Oxo-glutaryl-[acyl-carrierprotein]methylester  (internal_Species)

1162. PFL (PFL_ecoli3)
   CoenzymeA + Pyruvate -> Acetyl-CoA + Formate  (internal_Species)

1163. CS (CS_ecoli3)
   Acetyl-CoA + H2O + Oxaloacetate -> Citrate + CoenzymeA + H+  (internal_Species)

1164. ACONTa (ACONTa_ecoli3)
   Citrate <-> cis-Aconitate + H2O  (internal_Species)

1165. ACONTb (ACONTb_ecoli3)
   cis-Aconitate + H2O <-> Isocitrate  (internal_Species)

1166. ICL (ICL_ecoli3)
   Isocitrate -> Glyoxylate + Succinate  (internal_Species)

1167. MALS (MALS_ecoli3)
   Acetyl-CoA + Glyoxylate + H2O -> CoenzymeA + H+ + L-Malate  (internal_Species)

1168. SERAT (SERAT_ecoli3)
   Acetyl-CoA + L-Serine <-> O-Acetyl-L-serine + CoenzymeA  (internal_Species)

1169. CYSS (CYSS_ecoli3)
   O-Acetyl-L-serine + Hydrogensulfide -> Acetate + L-Cysteine + H+  (internal_Species)

1170. ACt2rpp (ACt2rpp_ecoli3)
   Acetate (ac_p_ecoli3) + H+ (h_p_ecoli3) <-> Acetate (ac_c_ecoli3) + H+ (h_c_ecoli3)  (internal_Species)

1171. PPNCL2 (PPNCL2_ecoli3)
   D-4#-Phosphopantothenate + CTP + L-Cysteine -> N-((R)-4-Phosphopantothenoyl)-L-cysteine + CMP + H+ + Diphosphate  (internal_Species)